Pathway: Nucleotide metabolism - Pseudomonas sp. MT-1
KEGG pathway psmt01232
Organism: Pseudomonas sp. MT-1 (Prokaryotes > Bacteria > other Gammaproteobacteria > Pseudomonas)
Derived from the reference map by orthology, which does not show that the pathway is active here.
Class: Pathway map

Deoxyribonucleotide biosynthesis, ADP/GDP/CDP/UDP => dATP/dGTP/dCTP/dUTP (module M00053, complete in this genome)
Step 1: ADP => dADP. dADP + Thioredoxin disulfide + H2O <=> Thioredoxin + ADP (R02017, EC 1.17.4.1). Catalysed by ribonucleoside-diphosphate reductase alpha chain: MT1_0181, MT1_1711; ribonucleoside-diphosphate reductase beta chain: MT1_1710.
Step 2: dADP <=> dATP. ATP + dADP <=> ADP + dATP (R01137, EC 2.7.4.6). Catalysed by nucleoside-diphosphate kinase: MT1_1567.
Step 3: New starting compound: GDP => dGDP. dGDP + Thioredoxin disulfide + H2O <=> GDP + Thioredoxin (R02019, EC 1.17.4.1). Catalysed by ribonucleoside-diphosphate reductase alpha chain: MT1_0181, MT1_1711; ribonucleoside-diphosphate reductase beta chain: MT1_1710.
Step 4: dGDP <=> dGTP. ATP + dGDP <=> ADP + dGTP (R01857, EC 2.7.4.6). Catalysed by nucleoside-diphosphate kinase: MT1_1567.
Step 5: New starting compound: CDP => dCDP. dCDP + Thioredoxin disulfide + H2O <=> Thioredoxin + CDP (R02024, EC 1.17.4.1). Catalysed by ribonucleoside-diphosphate reductase alpha chain: MT1_0181, MT1_1711; ribonucleoside-diphosphate reductase beta chain: MT1_1710.
Step 6: dCDP <=> dCTP. ATP + dCDP <=> ADP + dCTP (R02326, EC 2.7.4.6). Catalysed by nucleoside-diphosphate kinase: MT1_1567.
Step 7: New starting compound: UDP <=> dUDP. dUDP + Thioredoxin disulfide + H2O <=> Thioredoxin + UDP (R02018, EC 1.17.4.1). Catalysed by ribonucleoside-diphosphate reductase alpha chain: MT1_0181, MT1_1711; ribonucleoside-diphosphate reductase beta chain: MT1_1710.
Step 8: dUDP <=> dUTP. ATP + dUDP <=> ADP + dUTP (R02331, EC 2.7.4.6). Catalysed by nucleoside-diphosphate kinase: MT1_1567.

Pyrimidine deoxyribonucleotide biosynthesis, UDP => dTTP (module M00938, complete in this genome)
Step 1: UDP <=> dUDP. Reaction R02018 (MT1_0181, MT1_1711, MT1_1710), as in step 7 of module M00053.
Step 2: dUDP <=> dUTP. Reaction R02331 (MT1_1567), as in step 8 of module M00053.
Step 3: dUTP => dUMP. dUTP + H2O <=> dUMP + Diphosphate (R02100, EC 3.6.1.23). Catalysed by dUTP diphosphatase: MT1_4366.
Step 4: dUMP => dTMP. dUMP + 5,10-Methylenetetrahydrofolate <=> Dihydrofolate + dTMP (R02101, EC 2.1.1.45). Catalysed by thymidylate synthase: MT1_4419.
Step 5: dTMP => dTDP. ATP + dTMP <=> ADP + dTDP (R02094, EC 2.7.4.9). Catalysed by dTMP kinase: MT1_3229.
Step 6: dTDP <=> dTTP. ATP + dTDP <=> ADP + dTTP (R02093, EC 2.7.4.6). Catalysed by nucleoside-diphosphate kinase: MT1_1567.

Guanine ribonucleotide biosynthesis, IMP => GDP,GTP (module M00050, complete in this genome)
Step 1: IMP => Xanthosine 5'-phosphate. IMP + NAD+ + H2O <=> Xanthosine 5'-phosphate + NADH + H+ (R01130, EC 1.1.1.205). Catalysed by IMP dehydrogenase: MT1_1593.
Step 2: Xanthosine 5'-phosphate => GMP. ATP + Xanthosine 5'-phosphate + Ammonia <=> AMP + Diphosphate + GMP (R01230, EC 6.3.5.2). Catalysed by GMP synthase (glutamine-hydrolysing): MT1_1594, MT1_2275. Alternatively: ATP + Xanthosine 5'-phosphate + L-Glutamine + H2O <=> AMP + Diphosphate + GMP + L-Glutamate (R01231, EC 6.3.5.2). Catalysed by GMP synthase (glutamine-hydrolysing): MT1_1594, MT1_2275.
Step 3: GMP <=> GDP. ATP + GMP <=> ADP + GDP (R00332, EC 2.7.4.8). Catalysed by guanylate kinase: MT1_4375.
Step 4: GDP <=> GTP. ATP + GDP <=> ADP + GTP (R00330, EC 2.7.4.6). Catalysed by nucleoside-diphosphate kinase: MT1_1567.

Pyrimidine ribonucleotide biosynthesis, UMP => UDP/UTP,CDP/CTP (module M00052, complete in this genome)
Step 1: UMP <=> UDP. ATP + UMP <=> ADP + UDP (R00158, EC 2.7.4.22). Catalysed by uridylate kinase: MT1_3341.
Step 2: UDP <=> UTP. ATP + UDP <=> ADP + UTP (R00156, EC 2.7.4.6). Catalysed by nucleoside-diphosphate kinase: MT1_1567.
Step 3: UTP => CTP. ATP + UTP + Ammonia <=> ADP + Orthophosphate + CTP (R00571, EC 6.3.4.2). Catalysed by CTP synthase: MT1_3325. Alternatively: ATP + UTP + L-Glutamine + H2O <=> ADP + Orthophosphate + CTP + L-Glutamate (R00573, EC 6.3.4.2). Catalysed by CTP synthase: MT1_3325.
Step 4: CTP <=> CDP. ATP + CDP <=> ADP + CTP (R00570, EC 2.7.4.6). Catalysed by nucleoside-diphosphate kinase: MT1_1567.

Adenine ribonucleotide degradation, AMP => Urate (module M00958, complete in this genome)
Step 1: AMP => IMP. Reaction R00181. No gene is listed for this step.
Step 2: IMP => Inosine. IMP + H2O <=> Inosine + Orthophosphate (R01126, EC 3.1.3.5, 3.1.3.-). Catalysed by 5'-nucleotidase: MT1_0240; 5'/3'-nucleotidase: MT1_1622, MT1_3311; GMP/IMP 5'-nucleotidase: MT1_0574.
Step 3: From the substrate of step 1: AMP => Adenosine. AMP + H2O <=> Adenosine + Orthophosphate (R00183, EC 3.1.3.5). Catalysed by 5'-nucleotidase: MT1_0240; 5'/3'-nucleotidase: MT1_1622, MT1_3311.
Step 4: Adenosine => Inosine. Adenosine + H2O <=> Inosine + Ammonia (R01560, EC 3.5.4.4). Catalysed by purine-nucleoside/S-methyl-5'-thioadenosine phosphorylase / adenosine deaminase: MT1_1131.
Step 5: Inosine <=> Hypoxanthine. Inosine + Orthophosphate <=> Hypoxanthine + alpha-D-Ribose 1-phosphate (R01863, EC 2.4.2.1). Catalysed by purine-nucleoside/S-methyl-5'-thioadenosine phosphorylase / adenosine deaminase: MT1_1131; purine/pyrimidine-nucleoside phosphorylase: MT1_2737.
Step 6: Hypoxanthine => Xanthine. Hypoxanthine + NAD+ + H2O <=> Xanthine + NADH + H+ (R01768, EC 1.17.1.4). Catalysed by xanthine dehydrogenase YagR molybdenum-binding subunit: MT1_4044; xanthine dehydrogenase YagS FAD-binding subunit: MT1_4045; xanthine dehydrogenase small subunit: MT1_1448; xanthine dehydrogenase large subunit: MT1_1447; xanthine dehydrogenase YagT iron-sulfur-binding subunit: MT1_4046.
Step 7: Xanthine => Urate. Xanthine + NAD+ + H2O <=> Urate + NADH + H+ (R02103, EC 1.17.1.4). Catalysed by xanthine dehydrogenase YagR molybdenum-binding subunit: MT1_4044; xanthine dehydrogenase YagS FAD-binding subunit: MT1_4045; xanthine dehydrogenase small subunit: MT1_1448; xanthine dehydrogenase large subunit: MT1_1447; xanthine dehydrogenase YagT iron-sulfur-binding subunit: MT1_4046.

Adenine ribonucleotide biosynthesis, IMP => ADP,ATP (module M00049, complete in this genome)
Step 1: IMP => N6-(1,2-Dicarboxyethyl)-AMP. GTP + IMP + L-Aspartate <=> GDP + Orthophosphate + N6-(1,2-Dicarboxyethyl)-AMP (R01135, EC 6.3.4.4). Catalysed by adenylosuccinate synthase: MT1_1110.
Step 2: N6-(1,2-Dicarboxyethyl)-AMP => AMP. N6-(1,2-Dicarboxyethyl)-AMP <=> Fumarate + AMP (R01083, EC 4.3.2.2). Catalysed by adenylosuccinate lyase: MT1_2094.
Step 3: AMP <=> ADP. ATP + AMP <=> 2 ADP (R00127, EC 2.7.4.3). Catalysed by adenylate kinase: MT1_1632.
Step 4: ADP <=> ATP. ATP + NDP <=> ADP + Nucleoside triphosphate (R00331, EC 2.7.4.6). Catalysed by nucleoside-diphosphate kinase: MT1_1567.

Guanine ribonucleotide degradation, GMP => Urate (module M00959, complete in this genome)
Step 1: GMP => Guanosine. GMP + H2O <=> Guanosine + Orthophosphate (R01227, EC 3.1.3.5, 3.1.3.-). Catalysed by 5'-nucleotidase: MT1_0240; 5'/3'-nucleotidase: MT1_1622, MT1_3311; GMP/IMP 5'-nucleotidase: MT1_0574.
Step 2: Guanosine <=> Guanine. Guanosine + Orthophosphate <=> Guanine + alpha-D-Ribose 1-phosphate (R02147, EC 2.4.2.1). Catalysed by purine-nucleoside/S-methyl-5'-thioadenosine phosphorylase / adenosine deaminase: MT1_1131; purine/pyrimidine-nucleoside phosphorylase: MT1_2737.
Step 3: Guanine => Xanthine. Guanine + H2O <=> Xanthine + Ammonia (R01676, EC 3.5.4.3). Catalysed by guanine deaminase: MT1_1445.
Step 4: Xanthine => Urate. Reaction R02103 (MT1_4044, MT1_4045, MT1_1448, MT1_1447, MT1_4046), as in step 7 of module M00958.

Further reactions
AMP => Adenine. AMP + H2O <=> Adenine + D-Ribose 5-phosphate (R00182, EC 3.2.2.4). Catalysed by AMP nucleosidase: MT1_0977; pyrimidine/purine-5'-nucleotide nucleosidase: MT1_0179.
Adenine <=> AMP. AMP + Diphosphate <=> Adenine + 5-Phospho-alpha-D-ribose 1-diphosphate (R00190, EC 2.4.2.7). Catalysed by adenine phosphoribosyltransferase: MT1_2658.
Adenine => Hypoxanthine. Adenine + H2O <=> Hypoxanthine + Ammonia (R01244, EC 3.5.4.2). Catalysed by adenine deaminase: MT1_1160.
Hypoxanthine => IMP. IMP + Diphosphate <=> Hypoxanthine + 5-Phospho-alpha-D-ribose 1-diphosphate (R01132, EC 2.4.2.8). Catalysed by hypoxanthine phosphoribosyltransferase: MT1_1388.
dGTP => Deoxyguanosine. dGTP + H2O <=> Deoxyguanosine + Triphosphate (R01856, EC 3.1.5.1). Catalysed by dGTPase: MT1_1996, MT1_3290.
dGMP => Deoxyguanosine. dGMP + H2O <=> Deoxyguanosine + Orthophosphate (R01968, EC 3.1.3.5). Catalysed by 5'-nucleotidase: MT1_0240; 5'/3'-nucleotidase: MT1_1622, MT1_3311.
Guanine => GMP. GMP + Diphosphate <=> Guanine + 5-Phospho-alpha-D-ribose 1-diphosphate (R01229, EC 2.4.2.22, 2.4.2.8). Catalysed by hypoxanthine phosphoribosyltransferase: MT1_1388; xanthine phosphoribosyltransferase: MT1_4349.
dGMP <=> dGDP. ATP + dGMP <=> ADP + dGDP (R02090, EC 2.7.4.8). Catalysed by guanylate kinase: MT1_4375.
CMP => Cytosine. CMP + H2O <=> Cytosine + D-Ribose 5-phosphate (R00510, EC 3.2.2.10). Catalysed by pyrimidine/purine-5'-nucleotide nucleosidase: MT1_0179.
Cytosine => Uracil. Cytosine + H2O <=> Uracil + Ammonia (R00974, EC 3.5.4.1). Catalysed by cytosine/creatinine deaminase: MT1_2780.
Uracil => UMP. UMP + Diphosphate <=> Uracil + 5-Phospho-alpha-D-ribose 1-diphosphate (R00966, EC 2.4.2.9). Catalysed by uracil phosphoribosyltransferase: MT1_1387; pyrimidine operon attenuation protein / uracil phosphoribosyltransferase: MT1_0760.
UMP => Uridine. UMP + H2O <=> Uridine + Orthophosphate (R00963, EC 3.1.3.5). Catalysed by 5'-nucleotidase: MT1_0240; 5'/3'-nucleotidase: MT1_1622, MT1_3311.
UMP => Uracil. UMP + H2O <=> Uracil + D-Ribose 5-phosphate (R12955, EC 3.2.2.10). Catalysed by pyrimidine/purine-5'-nucleotide nucleosidase: MT1_0179.
Uridine <=> Uracil. Uridine + Orthophosphate <=> Uracil + alpha-D-Ribose 1-phosphate (R01876, EC 2.4.2.2). Catalysed by purine/pyrimidine-nucleoside phosphorylase: MT1_2737.
CMP => Cytidine. CMP + H2O <=> Cytidine + Orthophosphate (R00511, EC 3.1.3.5). Catalysed by 5'-nucleotidase: MT1_0240; 5'/3'-nucleotidase: MT1_1622, MT1_3311.
CMP <=> CDP. ATP + CMP <=> ADP + CDP (R00512, EC 2.7.4.25). Catalysed by CMP/dCMP kinase: MT1_2693.
Cytidine <=> Cytosine. Cytidine + Orthophosphate <=> Cytosine + alpha-D-Ribose 1-phosphate (R02296, EC 2.4.2.2). Catalysed by purine/pyrimidine-nucleoside phosphorylase: MT1_2737.
dUMP => dUDP. ATP + dUMP <=> ADP + dUDP (R02098, EC 2.7.4.9). Catalysed by dTMP kinase: MT1_3229.
dUMP => Deoxyuridine. dUMP + H2O <=> Deoxyuridine + Orthophosphate (R02102, EC 3.1.3.5). Catalysed by 5'-nucleotidase: MT1_0240; 5'/3'-nucleotidase: MT1_1622, MT1_3311.
dCMP => Deoxycytidine. dCMP + H2O <=> Deoxycytidine + Orthophosphate (R01664, EC 3.1.3.5). Catalysed by 5'-nucleotidase: MT1_0240; 5'/3'-nucleotidase: MT1_1622, MT1_3311.
dCMP <=> dCDP. ATP + dCMP <=> ADP + dCDP (R01665, EC 2.7.4.25). Catalysed by CMP/dCMP kinase: MT1_2693.
dCTP => dUTP. dCTP + H2O <=> dUTP + Ammonia (R02325, EC 3.5.4.13). Catalysed by dCTP deaminase: MT1_3486.
dTMP => Thymidine. dTMP + H2O <=> Thymidine + Orthophosphate (R01569, EC 3.1.3.5). Catalysed by 5'-nucleotidase: MT1_0240; 5'/3'-nucleotidase: MT1_1622, MT1_3311.
dTMP => Thymine. dTMP + H2O <=> Thymine + 2-Deoxy-D-ribose 1-phosphate (R12956, EC 3.2.2.10). Catalysed by pyrimidine/purine-5'-nucleotide nucleosidase: MT1_0179.
Thymidine <=> Thymine. Thymidine + Orthophosphate <=> Thymine + 2-Deoxy-D-ribose 1-phosphate (R01570, EC 2.4.2.2). Catalysed by purine/pyrimidine-nucleoside phosphorylase: MT1_2737.
dTTP => dTMP. dTTP + H2O <=> dTMP + Diphosphate (R11323, EC 3.6.1.9, 3.6.1.-). Catalysed by nucleoside triphosphate diphosphatase: MT1_1723; nucleoside triphosphate pyrophosphatase: MT1_1240.
Adenosine <=> Adenine. Adenosine + Orthophosphate <=> Adenine + alpha-D-Ribose 1-phosphate (R01561, EC 2.4.2.1). Catalysed by purine-nucleoside/S-methyl-5'-thioadenosine phosphorylase / adenosine deaminase: MT1_1131; purine/pyrimidine-nucleoside phosphorylase: MT1_2737.
Xanthine => Xanthosine 5'-phosphate. Xanthosine 5'-phosphate + Diphosphate <=> Xanthine + 5-Phospho-alpha-D-ribose 1-diphosphate (R02142, EC 2.4.2.22, 2.4.2.8). Catalysed by hypoxanthine phosphoribosyltransferase: MT1_1388; xanthine phosphoribosyltransferase: MT1_4349.
Xanthosine 5'-phosphate => Xanthosine. Xanthosine 5'-phosphate + H2O <=> Xanthosine + Orthophosphate (R02719, EC 3.1.3.5). Catalysed by 5'-nucleotidase: MT1_0240; 5'/3'-nucleotidase: MT1_1622, MT1_3311.
Xanthosine <=> Xanthine. Xanthosine + Orthophosphate <=> Xanthine + alpha-D-Ribose 1-phosphate (R02297, EC 2.4.2.1). Catalysed by purine/pyrimidine-nucleoside phosphorylase: MT1_2737.
ATP => AMP. ATP + H2O <=> AMP + Diphosphate (R00087, EC 3.6.1.9). Catalysed by nucleoside triphosphate diphosphatase: MT1_1723.
ATP => dATP. ATP + Formate <=> dATP + CO2 + H2O (R11634, EC 1.1.98.6). Catalysed by ribonucleoside-triphosphate reductase (formate): MT1_3882.
GTP => GMP. GTP + H2O <=> GMP + Diphosphate (R00426, EC 3.6.1.9). Catalysed by nucleoside triphosphate diphosphatase: MT1_1723.
GTP => dGTP. GTP + Formate <=> dGTP + CO2 + H2O (R11633, EC 1.1.98.6). Catalysed by ribonucleoside-triphosphate reductase (formate): MT1_3882.
UTP => UMP. UTP + H2O <=> UMP + Diphosphate (R00662, EC 3.6.1.9, 3.6.1.-). Catalysed by nucleoside triphosphate diphosphatase: MT1_1723; nucleoside triphosphate pyrophosphatase: MT1_1240; UTP pyrophosphatase: MT1_0186.
UTP => dUTP. UTP + Formate <=> dUTP + CO2 + H2O (R11635, EC 1.1.98.6). Catalysed by ribonucleoside-triphosphate reductase (formate): MT1_3882.
CTP => CMP. CTP + H2O <=> CMP + Diphosphate (R00515, EC 3.6.1.9, 3.6.1.-). Catalysed by nucleoside triphosphate diphosphatase: MT1_1723; nucleoside triphosphate pyrophosphatase: MT1_1240.
CTP => dCTP. CTP + Formate <=> dCTP + CO2 + H2O (R11636, EC 1.1.98.6). Catalysed by ribonucleoside-triphosphate reductase (formate): MT1_3882.
XTP => Xanthosine 5'-phosphate. XTP + H2O <=> Xanthosine 5'-phosphate + Diphosphate (R02720, EC 3.6.1.66). Catalysed by XTP/dITP diphosphohydrolase: MT1_0745, MT1_3300.
dIDP <=> dITP. ATP + dIDP <=> ADP + dITP (R03530, EC 2.7.4.6). Catalysed by nucleoside-diphosphate kinase: MT1_1567.
dITP => 2'-Deoxyinosine 5'-phosphate. dITP + H2O <=> 2'-Deoxyinosine 5'-phosphate + Diphosphate (R03531, EC 3.6.1.66). Catalysed by XTP/dITP diphosphohydrolase: MT1_0745, MT1_3300.
2'-Deoxyinosine 5'-phosphate => Deoxyinosine. 2'-Deoxyinosine 5'-phosphate + H2O <=> Deoxyinosine + Orthophosphate (R12958, EC 3.1.3.5). Catalysed by 5'-nucleotidase: MT1_0240; 5'/3'-nucleotidase: MT1_1622, MT1_3311.
IDP <=> ITP. ATP + IDP <=> ADP + ITP (R00722, EC 2.7.4.6). Catalysed by nucleoside-diphosphate kinase: MT1_1567.
dAMP <=> dADP. ATP + dAMP <=> ADP + dADP (R01547, EC 2.7.4.3). Catalysed by adenylate kinase: MT1_1632.
dAMP => Deoxyadenosine. dAMP + H2O <=> Deoxyadenosine + Orthophosphate (R02088, EC 3.1.3.5). Catalysed by 5'-nucleotidase: MT1_0240; 5'/3'-nucleotidase: MT1_1622, MT1_3311.

Modules complete in this genome
Adenine ribonucleotide biosynthesis, IMP => ADP,ATP (M00049)
Guanine ribonucleotide biosynthesis, IMP => GDP,GTP (M00050)
Pyrimidine ribonucleotide biosynthesis, UMP => UDP/UTP,CDP/CTP (M00052)
Deoxyribonucleotide biosynthesis, ADP/GDP/CDP/UDP => dATP/dGTP/dCTP/dUTP (M00053)
Pyrimidine deoxyribonucleotide biosynthesis, UDP => dTTP (M00938)
Guanine ribonucleotide degradation, GMP => Urate (M00959)
Adenine ribonucleotide degradation, AMP => Urate (M00958)
